One subsystem of AGORA2 Mycobacterium abscessus 5S 0421, a genome-scale metabolic model of Mycobacterium abscessus 5S 0421, version 2.01: 5 reactions and 9 genes.
Reactions are grouped by the subsystem they have in other AGORA2 strains.

1. (5-Glutamyl)-peptide:amino-acid 5-glutamyltransferase, EC 2.3.2.2
   L-3-Cyanoalanine + L-glutamate + proton ⇌ gamma-Glutamyl-beta-cyanoalanine + Water  (cytoplasm)
   Genes: HK04_RS16095 or HK04_RS00655

2. (5-Glutamyl)-peptide:amino-acid 5-glutamyltransferase, EC 2.3.2.2
   L-3-Cyanoalanine + L-glutamate + 2 proton → gamma-Glutamyl-3-aminopropiononitrile + Carbon dioxide + Water  (cytoplasm)
   Genes: HK04_RS00655 or HK04_RS16095

3. Alanyl Aminopeptidase (Cys-Gly), EC 3.4.11.1, 3.4.11.2, 3.4.11.23, 3.4.13.-, 3.4.13.18
   L-cysteinylglycine + Water → L-cysteine + Glycine  (cytoplasm)
   Genes: HK04_RS09360 or HK04_RS12790 or HK04_RS03320 or HK04_RS20040 or HK04_RS15845 or HK04_RS21515

4. Gamma-glutamyltransferase, EC 2.3.2.2
   L-cysteinylglycine + L-glutamate → Reduced glutathione + Water  (cytoplasm)
   Genes: HK04_RS16095 or HK04_RS00655

5. Glutathione Peroxidase, EC 1.11.1.9
   2 Reduced glutathione + Hydrogen peroxide → Oxidized glutathione + 2 Water  (cytoplasm)
   Genes: HK04_RS00610

Subsystem: Glutathione metabolism